999415.3 (emmamglass/ProbioticsAndWomensHealth): Methane metabolism
Organism: Eggerthia catenaformis OT 569 = DSM 20559
3 reactions and 7 genes.
The model file names no subsystems; reactions are grouped by the subsystem or pathway that their identifiers have in BiGG, VMH, KEGG or MetaCyc, so a group may be only a fragment of its pathway.
Gene identifiers with a prefix, such as fnc:HMPREF0946_01282, appear to be sequence matches in KEGG and can belong to other species.

1. 5,10-methylenetetrahydromethanopterin:glycine hydroxymethyltransferase, EC 2.1.2.-, 2.1.2.1
   H4MPT + L-Serine <-> 5,10-Methylenetetrahydromethanopterin + H2O + Glycine  (cytosol)
   Genes: fnc:HMPREF0946_01282 or emt:CPZ25_004365 or ebm:SG0102_29810

2. Phosphofructokinase, EC 2.7.1.11
   ATP + D-fructose-6-phosphate <-> ADP + H+ + D-fructose-1,6-bisphosphate  (cytosol)
   Genes: ebm:SG0102_12010 or ebm:SG0102_20850 or ebm:SG0102_16270

3. Fructose-Bisphosphate Aldolase, Putative, EC 4.1.2.13
   Glycerone-phosphate + Glyceraldehyde3-phosphate <-> D-fructose-1,6-bisphosphate  (cytosol)
   Genes: ebm:SG0102_03380

Genes: fnc:HMPREF0946_01282, emt:CPZ25_004365, ebm:SG0102_29810, ebm:SG0102_12010, ebm:SG0102_20850, ebm:SG0102_16270, ebm:SG0102_03380